One subsystem of Clostridium_sp__L2-50_fna_assembly_RAST_fbamodel_SEED_model (hzauzqy/Exogenous-Nutrients), a genome-scale metabolic model of an organism or community that the file does not name: 16 reactions and 14 genes.
The model file names no subsystems; reactions are grouped by the subsystem or pathway that their identifiers have in BiGG, VMH, KEGG or MetaCyc, so a group may be only a fragment of its pathway.

- Acetyl-CoA + L-Serine -> CoA + O-Acetyl-L-serine in the cytosol_0. acetyl CoA L serine O acetyltransferase (EC 2.3.1.30), encoded by COBRAProtein106 [Clostridium_sp._L2-50.fna_assembly.RAST.CDS.1478] or COBRAProtein107 [Clostridium_sp._L2-50.fna_assembly.RAST.CDS.568].
- O-Acetyl-L-serine + H2S -> L-Cysteine + Acetate in the cytosol_0. O3 acetyl L serine hydrogen sulfide 2 amino 2 carboxyethyltransferase (EC 2.5.1.47, 2.5.1.65), encoded by COBRAProtein200 [Clostridium_sp._L2-50.fna_assembly.RAST.CDS.2352] or COBRAProtein201 [Clostridium_sp._L2-50.fna_assembly.RAST.CDS.295].
- L-Cysteine + O-Acetyl-L-homoserine <-> H+ + Acetate + Cystathionine in the cytosol_0. O-Acetyl-L-homoserine succinate-lyase (adding cysteine) (EC 2.5.1.48), encoded by COBRAProtein256 [Clostridium_sp._L2-50.fna_assembly.RAST.CDS.297].
- L-Cysteine + O-Acetyl-L-homoserine <-> H+ + Acetate + (2R)-2-azaniumyl-4-{[(2R)-2-azaniumyl-2-carboxylatoethyl]sulfanyl}butanoate in the cytosol_0. RXN-721, encoded by COBRAProtein256 [Clostridium_sp._L2-50.fna_assembly.RAST.CDS.297].
- L-Cysteine + O-Succinyl-L-homoserine <-> H+ + Succinate + (2R)-2-azaniumyl-4-{[(2R)-2-azaniumyl-2-carboxylatoethyl]sulfanyl}butanoate in the cytosol_0. O Succinyl L homoserine succinate lyase adding cysteine (EC 2.5.1.48, 4.2.99.9), encoded by COBRAProtein254 [Clostridium_sp._L2-50.fna_assembly.RAST.CDS.1656] or COBRAProtein255 [Clostridium_sp._L2-50.fna_assembly.RAST.CDS.2353] or COBRAProtein253 [Clostridium_sp._L2-50.fna_assembly.RAST.CDS.1426] or COBRAProtein256 [Clostridium_sp._L2-50.fna_assembly.RAST.CDS.297].
- 2-Oxoglutarate + L-Cysteine <-> L-Glutamate + Mercaptopyruvate in the cytosol_0. L-Cysteine:2-oxoglutarate aminotransferase (EC 2.6.1.1, 2.6.1.3), encoded by COBRAProtein314 [Clostridium_sp._L2-50.fna_assembly.RAST.CDS.461].
- H2O + 5-Methylthioadenosine <-> Adenine + 5-Methylthio-D-ribose in the cytosol_0. Methylthioadenosine methylthioribohydrolase (EC 3.2.2.16, 3.2.2.9), encoded by COBRAProtein182 [Clostridium_sp._L2-50.fna_assembly.RAST.CDS.2089] and COBRAProtein182 [Clostridium_sp._L2-50.fna_assembly.RAST.CDS.2089].
- H2O + S-Adenosyl-homocysteine <-> S-Ribosylhomocysteine + Adenine in the cytosol_0. S-Adenosyl-L-homocysteine homocysteinylribohydrolase (EC 3.2.2.9), encoded by COBRAProtein182 [Clostridium_sp._L2-50.fna_assembly.RAST.CDS.2089].
- trdrd + H2S2O3 + O-Acetyl-L-homoserine -> H+ + Homocysteine + trdox + Acetate + Sulfite in the cytosol_0. O acetyl L homoserine acetate lyase L homocysteine forming, encoded by COBRAProtein255 [Clostridium_sp._L2-50.fna_assembly.RAST.CDS.2353] or COBRAProtein253 [Clostridium_sp._L2-50.fna_assembly.RAST.CDS.1426] or COBRAProtein254 [Clostridium_sp._L2-50.fna_assembly.RAST.CDS.1656].
- Homocysteine + 5-Methyltetrahydrofolate <-> Tetrahydrofolate + L-Methionine in the cytosol_0. 5-Methyltetrahydrofolate:L-homocysteine S-methyltransferase (EC 2.1.1.13), encoded by COBRAProtein518 [Clostridium_sp._L2-50.fna_assembly.RAST.CDS.1957].
- ATP + H2O + L-Methionine -> PPi + H+ + Phosphate + S-Adenosyl-L-methionine in the cytosol_0. ATP L methionine S adenosyltransferase (EC 2.5.1.6), encoded by COBRAProtein303 [Clostridium_sp._L2-50.fna_assembly.RAST.CDS.2622] or COBRAProtein302 [Clostridium_sp._L2-50.fna_assembly.RAST.CDS.2311].
- H2S + O-Acetyl-L-homoserine -> Homocysteine + Acetate in the cytosol_0. O acetyl L homoserine hydrogen sulfide S 3 amino 3 carboxypropyltransferase (EC 2.5.1.49, 4.2.99.10), encoded by COBRAProtein254 [Clostridium_sp._L2-50.fna_assembly.RAST.CDS.1656] or COBRAProtein255 [Clostridium_sp._L2-50.fna_assembly.RAST.CDS.2353] or COBRAProtein253 [Clostridium_sp._L2-50.fna_assembly.RAST.CDS.1426].
- L-Homoserine + Succinyl-CoA -> CoA + O-Succinyl-L-homoserine in the cytosol_0. Succinyl-CoA:L-homoserine O-succinyltransferase (EC 2.3.1.46), encoded by COBRAProtein549 [Clostridium_sp._L2-50.fna_assembly.RAST.CDS.139].
- H2S + O-Succinyl-L-homoserine -> Homocysteine + Succinate in the cytosol_0. O4 succinyl L homoserine hydrogen sulfide S 3 amino 3 carboxypropyltransferase (EC 2.5.1.-, 2.5.1.48), encoded by COBRAProtein255 [Clostridium_sp._L2-50.fna_assembly.RAST.CDS.2353] or COBRAProtein253 [Clostridium_sp._L2-50.fna_assembly.RAST.CDS.1426] or COBRAProtein254 [Clostridium_sp._L2-50.fna_assembly.RAST.CDS.1656] or COBRAProtein256 [Clostridium_sp._L2-50.fna_assembly.RAST.CDS.297].
- H2O + O-Succinyl-L-homoserine -> H+ + NH3 + Succinate + 2-Oxobutyrate in the cytosol_0. O Succinyl L homoserine succinate lyase deaminating 2 oxobutanoate forming (EC 2.5.1.48, 4.3.1.-), encoded by COBRAProtein256 [Clostridium_sp._L2-50.fna_assembly.RAST.CDS.297].
- H2O + S-Adenosyl-homocysteine -> Homocysteine + Adenosine in the cytosol_0. S-Adenosyl-L-homocysteine hydrolase (EC 3.3.1.1), encoded by unknown gene.

Subsystem: Cysteine and methionine metabolism